AGORA2 Lachnoclostridium nov ERR2221159: Lysine metabolism
Organism: Lachnoclostridium nov ERR2221159
5 reactions and 6 genes.
Reactions are grouped by the subsystem they have in other AGORA2 strains.

reaction | equation | compartment | EC | gene rule | PMID
L,L-diaminopimelate aminotransferase | LL-2,6-Diaminoheptanedioate + 2-Oxoglutarate <-> L-glutamate + H2O + H+ + 2,3,4,5-Tetrahydrodipicolinate | cytoplasm | 2.6.1.83 | ERR2221159.contigs.RAST.CDS.2776 | -
diaminopimelate epimerase | LL-2,6-Diaminoheptanedioate <-> meso-2,6-Diaminoheptanedioate | cytoplasm | 5.1.1.7 | ERR2221159.contigs.RAST.CDS.807 or ERR2221159.contigs.RAST.CDS.2777 | -
diaminopimelate decarboxylase | meso-2,6-Diaminoheptanedioate + H+ -> CO2 + L-lysine | cytoplasm | 4.1.1.20 | ERR2221159.contigs.RAST.CDS.1553 | -
lysine decarboxylase | H+ + L-lysine -> 1,5-Diaminopentane + CO2 | cytoplasm | 4.1.1.18 | ERR2221159.contigs.RAST.CDS.4161 or ERR2221159.contigs.RAST.CDS.1006 | -
L-2-Amino-6-oxopimelate conversion to 2,3,4,5-Tetrahydrodipicolinate (spontaneous) | L-2-Amino-6-oxopimelate -> H2O + H+ + 2,3,4,5-Tetrahydrodipicolinate | cytoplasm | - | - | -

Genes: ERR2221159.contigs.RAST.CDS.2776, ERR2221159.contigs.RAST.CDS.1553, ERR2221159.contigs.RAST.CDS.807, ERR2221159.contigs.RAST.CDS.2777, ERR2221159.contigs.RAST.CDS.4161, ERR2221159.contigs.RAST.CDS.1006